One subsystem of SRR9206082.asm1 (Gibbons-Lab/2021_microbiome_course_data), a genome-scale metabolic model of an organism or community that the file does not name: 125 reactions and 108 genes.
The model file names no subsystems; reactions are grouped by the subsystem or pathway that their identifiers have in BiGG, VMH, KEGG or MetaCyc, so a group may be only a fragment of its pathway.

1. 4-amino-4-deoxychorismate synthase, EC 2.6.1.85
   Chorismate + L-Glutamine -> 4-amino-4-deoxychorismate + L-Glutamate  (cytosol)
   Genes: k141_1088_4 or k141_1088_5 or k141_404_462 or (k141_1088_4 and k141_1088_5) or (k141_1088_5 and k141_404_462) or (k141_1088_5 and k141_782_20)

2. 4-aminobenzoate synthase, EC 4.1.3.38
   4-amino-4-deoxychorismate -> 4-Aminobenzoate + H+ + Pyruvate  (cytosol)
   Genes: k141_1088_5 or k141_404_461 or k141_404_462 or k141_75_33 or k141_782_20

3. Dihydropteroate synthase, EC 2.5.1.15
   4-Aminobenzoate + 6-hydroxymethyl-dihydropterin pyrophosphate -> Dihydropteroate + Diphosphate  (cytosol)
   Genes: k141_862_55

4. Dihydrofolate synthase, EC 6.3.2.12, 6.3.2.17
   ATP + Dihydropteroate + L-Glutamate -> ADP + 7,8-Dihydrofolate + H+ + Phosphate  (cytosol)
   Genes: k141_614_28

5. Dihydrofolate reductase, EC 1.5.1.3
   7,8-Dihydrofolate + H+ + NADPH <-> NADP+ + 5,6,7,8-Tetrahydrofolate  (cytosol)
   Genes: k141_1095_218 or k141_203_26 or k141_203_27

6. 1-deoxy-D-xylulose 5-phosphate synthase, EC 2.2.1.7
   Glyceraldehyde 3-phosphate + H+ + Pyruvate -> CO2 + 1-deoxy-D-xylulose 5-phosphate  (cytosol)
   Genes: k141_156_45 or k141_514_107

7. 1-deoxy-D-xylulose reductoisomerase, EC 1.1.1.267
   1-deoxy-D-xylulose 5-phosphate + H+ + NADPH -> 2-C-methyl-D-erythritol 4-phosphate + NADP+  (cytosol)
   Genes: k141_840_43

8. 2-C-methyl-D-erythritol 4-phosphate cytidylyltransferase, EC 2.7.7.60
   2-C-methyl-D-erythritol 4-phosphate + CTP + H+ -> 4-(cytidine 5'-diphospho)-2-C-methyl-D-erythritol + Diphosphate  (cytosol)
   Genes: k141_456_52 or k141_456_89 or k141_745_4

9. 4-(cytidine 5'-diphospho)-2-C-methyl-D-erythritol kinase, EC 2.7.1.148
   4-(cytidine 5'-diphospho)-2-C-methyl-D-erythritol + ATP -> 2-phospho-4-(cytidine 5'-diphospho)-2-C-methyl-D-erythritol + ADP + H+  (cytosol)
   Genes: k141_964_65

10. 2-C-methyl-D-erythritol 2,4-cyclodiphosphate synthase, EC 4.6.1.12
   2-phospho-4-(cytidine 5'-diphospho)-2-C-methyl-D-erythritol -> 2-C-methyl-D-erythritol 2,4-cyclodiphosphate + CMP  (cytosol)
   Genes: k141_456_52

11. 2C-methyl-D-erythritol 2,4 cyclodiphosphate dehydratase
   2-C-methyl-D-erythritol 2,4-cyclodiphosphate + NADH -> 1-hydroxy-2-methyl-2-(E)-butenyl 4-diphosphate + H2O + NAD+  (cytosol)
   Genes: k141_378_74

12. 1-hydroxy-2-methyl-2-(E)-butenyl 4-diphosphate reductase (dmpp), EC 1.17.1.2
   1-hydroxy-2-methyl-2-(E)-butenyl 4-diphosphate + H+ + NADH -> Dimethylallyl diphosphate + H2O + NAD+  (cytosol)
   Genes: k141_1295_116 or k141_203_40

13. Dimethylallyltranstransferase, EC 2.5.1.1
   Dimethylallyl diphosphate + Isopentenyl diphosphate -> Geranyl diphosphate + Diphosphate  (cytosol)
   Genes: k141_203_37 or k141_487_6

14. Geranyltranstransferase, EC 2.5.1.10
   Geranyl diphosphate + Isopentenyl diphosphate -> Farnesyl diphosphate + Diphosphate  (cytosol)
   Genes: k141_203_37 or k141_487_6 or k141_747_20

15. Octaprenyl pyrophosphate synthase, EC 2.5.1.90
   Farnesyl diphosphate + 5 Isopentenyl diphosphate -> All-trans-Octaprenyl diphosphate + 5 Diphosphate  (cytosol)
   Genes: k141_487_6

16. 1,4-dihydroxy-2-naphthoate octaprenyltransferase, EC 2.5.1.74
   1,4-Dihydroxy-2-naphthoate + H+ + All-trans-Octaprenyl diphosphate -> 2-Demethylmenaquinol 8 + CO2 + Diphosphate  (cytosol)
   Genes: k141_840_179

17. S-adenosylmethione:2-demthylmenaquinole methyltransferase (menaquinone 8), EC 2.1.1.163
   2-Demethylmenaquinol 8 + S-Adenosyl-L-methionine -> S-Adenosyl-L-homocysteine + H+ + Menaquinol 8  (cytosol)
   Genes: k141_338_122

18. Undecaprenyl diphosphate synthase, EC 2.5.1.31
   Farnesyl diphosphate + 8 Isopentenyl diphosphate + H+ -> 8 Diphosphate + Undecaprenyl diphosphate  (cytosol)
   Genes: k141_747_20 or (k141_487_6 and k141_747_20)

19. 1-hydroxy-2-methyl-2-(E)-butenyl 4-diphosphate reductase (ipdp), EC 1.17.1.2
   1-hydroxy-2-methyl-2-(E)-butenyl 4-diphosphate + H+ + NADH -> H2O + Isopentenyl diphosphate + NAD+  (cytosol)
   Genes: k141_1295_116

20. Pyridoxine 5'-phosphate synthase
   1-deoxy-D-xylulose 5-phosphate + NAD+ + O-Phospho-4-hydroxy-L-threonine -> CO2 + 2 H2O + H+ + NADH + Pyridoxine 5'-phosphate + Phosphate  (cytosol)
   Genes: k141_1295_88 or (k141_1295_88 and k141_456_84)

21. Pyridoxine 5'-phosphate oxidase, EC 1.4.3.5
   O2 + Pyridoxine 5'-phosphate -> Hydrogen peroxide + Pyridoxal 5'-phosphate  (cytosol)
   Genes: k141_1034_66

22. D-alanine transaminase
   D-Alanine + Pyridoxal 5'-phosphate -> Pyridoxamine 5'-phosphate + Pyruvate  (cytosol)
   Genes: k141_997_70

23. Hypothetical enyme, EC 3.1.3.74
   H2O + Pyridoxamine 5'-phosphate -> Phosphate + Pyridoxamine  (cytosol)

24. Pyridoxamine kinase, EC 2.7.1.35
   ATP + Pyridoxamine -> ADP + H+ + Pyridoxamine 5'-phosphate  (cytosol)
   Genes: k141_38_57

25. Pyridoxamine 5'-phosphate oxidase, EC 1.4.3.5
   H2O + O2 + Pyridoxamine 5'-phosphate -> Hydrogen peroxide + Ammonium + Pyridoxal 5'-phosphate  (cytosol)
   Genes: k141_1034_66

26. Alanine transaminase
   L-Alanine + Pyridoxal 5'-phosphate -> Pyridoxamine 5'-phosphate + Pyruvate  (cytosol)
   Genes: k141_997_70

27. Pyridoxal 5-phosphate phosphatase, EC 3.1.3.74
   H2O + Pyridoxal 5'-phosphate -> Phosphate + Pyridoxal  (cytosol)
   Genes: k141_782_19

28. Pyridoxine 5-phosphate phosphatase, EC 3.1.3.74
   H2O + Pyridoxine 5'-phosphate -> Phosphate + Pyridoxine  (cytosol)
   Genes: k141_782_19

29. Pyridoxine kinase, EC 2.7.1.35
   ATP + Pyridoxine -> ADP + H+ + Pyridoxine 5'-phosphate  (cytosol)
   Genes: k141_38_57

30. Thiazole phosphate synthesis
   ATP + L-Cysteine + 1-deoxy-D-xylulose 5-phosphate + L-Tyrosine -> 4-Hydroxy-benzyl alcohol + 4-Methyl-5-(2-phosphoethyl)-thiazole + L-Alanine + AMP + CO2 + H2O + H+ + Diphosphate  (cytosol)
   Genes: k141_1041_155 or k141_383_26 or k141_997_159 or k141_997_162 or (k141_1041_155 and k141_997_159) or (k141_1041_155 and k141_997_162) or (k141_997_159 and k141_997_161 and k141_997_162) or (k141_997_157 and k141_997_159 and k141_997_161 and k141_997_162)

31. Thiamine-phosphate diphosphorylase, EC 2.5.1.3
   2-Methyl-4-amino-5-hydroxymethylpyrimidine diphosphate + 4-Methyl-5-(2-phosphoethyl)-thiazole + H+ -> Diphosphate + Thiamin monophosphate  (cytosol)
   Genes: k141_404_440 or k141_997_158

32. Thiamine-phosphate kinase, EC 2.7.4.16
   ATP + Thiamin monophosphate -> ADP + Thiamine diphosphate  (cytosol)
   Genes: k141_870_9

33. 2-oxoglutarate decarboxylase, EC 4.1.1.71
   2-Oxoglutarate + H+ + Thiamine diphosphate -> CO2 + Succinate semialdehyde-thiamin diphosphate anion  (cytosol)
   Genes: k141_782_21

34. 2-succinyl-6-hydroxy-2,4-cyclohexadiene 1-carboxylate synthase
   Isochorismate + Succinate semialdehyde-thiamin diphosphate anion -> 2-Succinyl-6-hydroxy-2,4-cyclohexadiene-1-carboxylate + Pyruvate + Thiamine diphosphate  (cytosol)
   Genes: k141_782_21

35. O-succinylbenzoate-CoA synthase, EC 4.2.1.113
   2-Succinyl-6-hydroxy-2,4-cyclohexadiene-1-carboxylate -> H2O + O-Succinylbenzoate  (cytosol)

36. O-succinylbenzoate-CoA ligase, EC 6.2.1.26
   ATP + CoA + O-Succinylbenzoate -> AMP + Diphosphate + O-Succinylbenzoyl-CoA  (cytosol)
   Genes: k141_910_23

37. 1,4-dihydroxy-2-napthoyl-CoA synthase
   H+ + O-Succinylbenzoyl-CoA -> 1,4-dihydroxy-2-napthoyl-CoA + H2O  (cytosol)
   Genes: k141_782_22

38. 1,4-dihydroxy-2-napthoyl-CoA thioesterase
   1,4-dihydroxy-2-napthoyl-CoA + H2O -> CoA + 1,4-Dihydroxy-2-naphthoate + H+  (cytosol)
   Genes: k141_782_19

39. Naphthoate synthase, EC 4.1.3.36
   O-Succinylbenzoyl-CoA -> CoA + 1,4-Dihydroxy-2-naphthoate  (cytosol)
   Genes: k141_782_22

40. Thiamin pyrophosphatase, EC 3.6.1.-, 3.6.1.15
   H2O + Thiamine diphosphate -> H+ + Phosphate + Thiamin monophosphate  (cytosol)
   Genes: k141_492_50

41. 8-amino-7-oxononanoate synthase, EC 2.3.1.47
   L-Alanine + H+ + Pimeloyl-CoA <-> 8-Amino-7-oxononanoate + CO2 + CoA  (cytosol)
   Genes: k141_404_146 or k141_514_140 or k141_514_67

42. Adenosylmethionine-8-amino-7-oxononanoate transaminase, EC 2.6.1.62
   8-Amino-7-oxononanoate + S-Adenosyl-L-methionine <-> S-Adenosyl-4-methylthio-2-oxobutanoate + 7,8-Diaminononanoate  (cytosol)
   Genes: k141_514_68

43. Dethiobiotin synthase, EC 6.3.3.3
   ATP + CO2 + 7,8-Diaminononanoate -> ADP + Dethiobiotin + 3 H+ + Phosphate  (cytosol)
   Genes: k141_514_64

44. Biotin synthase (ala-L producing)
   L-Cysteine + Dethiobiotin <-> L-Alanine + Biotin + 2 H+  (cytosol)
   Genes: k141_514_68

45. Biotin synthase, EC 2.8.1.6
   Dethiobiotin + 2 Sulfur <-> Biotin + Hydrogen sulfide  (cytosol)
   Genes: k141_383_27 or k141_514_68

46. Biotin synthase, EC 2.8.1.6
   S-Adenosyl-L-methionine + Dethiobiotin + Sulfur -> Biotin + 5'-Deoxyadenosine + H+ + L-Methionine  (cytosol)
   Genes: k141_514_68

47. 5'-deoxyadenosine nuclosidase
   5'-Deoxyadenosine + H2O -> 5'-deoxyribose + Adenine  (cytosol)

48. DTBTST
   2 S-Adenosyl-L-methionine + Dethiobiotin + Sulfur -> Biotin + 2 5'-Deoxyadenosine + 2 L-Methionine  (cytosol)
   Genes: k141_514_68

49. Glutamyl-tRNA synthetase, EC 6.1.1.17, 6.1.1.24
   ATP + L-Glutamate + TRNA (Glu) -> AMP + L-Glutamyl-tRNA(Glu) + Diphosphate  (cytosol)
   Genes: k141_1211_57 or k141_614_18

50. Glutamyl-tRNA reductase, EC 1.2.1.70
   L-Glutamyl-tRNA(Glu) + H+ + NADPH -> L-Glutamate 1-semialdehyde + NADP+ + TRNA (Glu)  (cytosol)

51. Glutamate-1-semialdehyde aminotransferase, EC 5.4.3.8
   L-Glutamate 1-semialdehyde <-> 5-Amino-4-oxopentanoate  (cytosol)

52. Porphobilinogen synthase, EC 4.2.1.24
   2 5-Amino-4-oxopentanoate -> 2 H2O + H+ + Porphobilinogen  (cytosol)

53. O-Phospho-4-hydroxy-L-threonine:2-oxoglutarate aminotransferase, EC 2.6.1.52
   L-Glutamate + 2-Oxo-3-hydroxy-4-phosphobutanoate <-> 2-Oxoglutarate + O-Phospho-4-hydroxy-L-threonine  (cytosol)
   Genes: k141_762_57

54. 2-succinyl-5-enolpyruvyl-6-hydroxy-3-cyclohexene-1-carboxylate synthase, EC 2.2.1.9
   2-Oxoglutarate + H+ + Isochorismate -> 2-succinyl-5-enolpyruvyl-6-hydroxy-3-cyclohexene-1-carboxylate + CO2  (cytosol)
   Genes: k141_782_21

55. 2-succinyl-6-hydroxy-2,4-cyclohexadiene 1-carboxylate synthase, EC 4.2.99.20
   2-succinyl-5-enolpyruvyl-6-hydroxy-3-cyclohexene-1-carboxylate -> 2-Succinyl-6-hydroxy-2,4-cyclohexadiene-1-carboxylate + Pyruvate  (cytosol)
   Genes: k141_782_21

56. 4-Hydroxy-L-threonine synthase, EC 4.2.3.1
   H2O + O-Phospho-4-hydroxy-L-threonine -> 4-Hydroxy-L-threonine + Phosphate  (cytosol)
   Genes: k141_376_10

57. 4-Hydroxy-L-threonine kinase, EC 2.7.1
   4-Hydroxy-L-threonine + ATP -> ADP + H+ + O-Phospho-4-hydroxy-L-threonine  (cytosol)

58. 4-amino-2-methyl-5-phosphomethylpyrimidine synthetase
   5-amino-1-(5-phospho-D-ribosyl)imidazole + H2O + NAD+ -> 4-Amino-2-methyl-5-phosphomethylpyrimidine + 2 Formate + 3 H+ + NADH  (cytosol)
   Genes: k141_997_160

59. Phosphomethylpyrimidine kinase, EC 2.7.4.7
   4-Amino-2-methyl-5-phosphomethylpyrimidine + ATP -> 2-Methyl-4-amino-5-hydroxymethylpyrimidine diphosphate + ADP  (cytosol)
   Genes: k141_38_57 or k141_404_440

60. Aspartate 1-decarboxylase, EC 4.1.1.11, 4.1.1.15
   L-Aspartate + H+ -> Beta-Alanine + CO2  (cytosol)
   Genes: k141_1295_151 or k141_378_21

61. Pantothenate synthase, EC 6.3.2.1
   Beta-Alanine + ATP + (R)-Pantoate -> AMP + H+ + (R)-Pantothenate + Diphosphate  (cytosol)
   Genes: k141_1295_152

62. Pantothenate kinase, EC 2.7.1.33
   ATP + (R)-Pantothenate -> D-4'-Phosphopantothenate + ADP + H+  (cytosol)

63. Phosphopantothenate-cysteine ligase, EC 6.3.2.5
   D-4'-Phosphopantothenate + CTP + L-Cysteine -> N-((R)-4-Phosphopantothenoyl)-L-cysteine + CMP + H+ + Diphosphate  (cytosol)
   Genes: k141_514_149

64. Phosphopantothenoylcysteine decarboxylase, EC 4.1.1.36
   N-((R)-4-Phosphopantothenoyl)-L-cysteine + H+ -> CO2 + Pantetheine 4'-phosphate  (cytosol)
   Genes: k141_514_149

65. Pantetheine-phosphate adenylyltransferase, EC 2.7.7.3
   ATP + H+ + Pantetheine 4'-phosphate -> Dephospho-CoA + Diphosphate  (cytosol)
   Genes: k141_399_73 or k141_404_260

66. Dephospho-CoA kinase, EC 2.7.1.24
   ATP + Dephospho-CoA -> ADP + CoA + H+  (cytosol)
   Genes: k141_1273_16

67. L-aspartate oxidase
   L-Aspartate + Ubiquinone-8 -> H+ + Iminoaspartate + Ubiquinol-8  (cytosol)
   Genes: k141_492_20

68. Quinolinate synthase, EC 2.5.1.72
   Dihydroxyacetone phosphate + Iminoaspartate -> 2 H2O + Phosphate + Quinolinate  (cytosol)
   Genes: k141_492_33

69. Nicotinate-nucleotide diphosphorylase (carboxylating), EC 2.4.2.19
   2 H+ + 5-Phospho-alpha-D-ribose 1-diphosphate + Quinolinate -> CO2 + Nicotinate D-ribonucleotide + Diphosphate  (cytosol)
   Genes: k141_1034_50

70. L-aspartate oxidase
   L-Aspartate + Menaquinone 8 -> H+ + Iminoaspartate + Menaquinol 8  (cytosol)
   Genes: k141_492_20

71. L-aspartate oxidase, EC 1.5.99
   L-Aspartate + Fumarate -> H+ + Iminoaspartate + Succinate  (cytosol)
   Genes: k141_492_20

72. L-aspartate oxidase, EC 1.4.3.16
   L-Aspartate + O2 -> Hydrogen peroxide + H+ + Iminoaspartate  (cytosol)
   Genes: k141_492_20

73. 6-carboxyhexanoate-CoA ligase, EC 6.2.1.14
   ATP + CoA + Pimelate -> AMP + Pimeloyl-CoA + Diphosphate  (cytosol)

74. 3,4-Dihydroxy-2-butanone-4-phosphate synthase, EC 4.1.99.12
   D-Ribulose 5-phosphate -> 3,4-dihydroxy-2-butanone 4-phosphate + Formate  (cytosol)
   Genes: k141_637_10

75. Riboflavin synthase, EC 2.5.1.78, 2.5.1.9
   4-(1-D-Ribitylamino)-5-aminouracil + 3,4-dihydroxy-2-butanone 4-phosphate -> 6,7-Dimethyl-8-(1-D-ribityl)lumazine + 2 H2O + Phosphate  (cytosol)
   Genes: k141_338_84 or k141_614_10 or (k141_338_84 and k141_614_10)

76. Riboflavin synthase, EC 2.5.1.9
   2 6,7-Dimethyl-8-(1-D-ribityl)lumazine -> 4-(1-D-Ribitylamino)-5-aminouracil + Riboflavin C17H20N4O6  (cytosol)
   Genes: k141_338_84 or k141_614_10 or (k141_338_84 and k141_614_10)

77. Riboflavin kinase, EC 2.7.1.26
   ATP + Riboflavin C17H20N4O6 -> ADP + FMN C17H19N4O9P + H+  (cytosol)
   Genes: k141_378_48

78. FMN adenylyltransferase, EC 2.7.7.2
   ATP + FMN C17H19N4O9P + H+ -> FAD + Diphosphate  (cytosol)
   Genes: k141_378_48

79. FMN reductase, EC 1.5.1.-, 1.5.1.38, 1.5.1.39
   FMN C17H19N4O9P + H+ + NADPH -> Reduced FMN + NADP+  (cytosol)
   Genes: k141_1088_20 or k141_514_98

80. 2,3-dihydroxybenzoylserine hydrolase
   2,3-dihydroxybenzoylserine + H2O -> 2,3-Dihydroxybenzoate + L-Serine  (cytosol)

81. 2,3-dihydro-2,3-dihydroxybenzoate dehydrogenase, EC 1.3.1.28
   2,3-Dihydro-2,3-dihydroxybenzoate + NAD+ <-> 2,3-Dihydroxybenzoate + H+ + NADH  (cytosol)
   Genes: k141_1095_218

82. 1-Deoxy-D-xylulose kinase, EC 2.7.1
   ATP + 1-deoxy-D-xylulose -> ADP + 1-deoxy-D-xylulose 5-phosphate + H+  (cytosol)
   Genes: k141_1295_36 or k141_404_438

83. Erythrose 4-phosphate dehydrogenase, EC 1.2.1.72
   D-Erythrose 4-phosphate + H2O + NAD+ <-> 4-Phospho-D-erythronate + 2 H+ + NADH  (cytosol)
   Genes: k141_338_74

84. Erythronate 4-phosphate (4per) dehydrogenase, EC 1.1.1.290
   4-Phospho-D-erythronate + NAD+ <-> H+ + NADH + 2-Oxo-3-hydroxy-4-phosphobutanoate  (cytosol)
   Genes: k141_1034_64 or k141_1041_106

85. GDP diphosphokinase, EC 2.7.6.5
   ATP + GDP -> AMP + H+ + Guanosine 3',5'-bis(diphosphate)  (cytosol)
   Genes: k141_838_30 or k141_997_107

86. Guanosine-3',5'-bis(diphosphate) 3'-diphosphatase, EC 3.1.7.2
   H2O + Guanosine 3',5'-bis(diphosphate) -> GDP + Diphosphate  (cytosol)
   Genes: k141_1295_111 or k141_838_30

87. Glutathione oxidoreductase, EC 1.8.1.7
   Oxidized glutathione + H+ + NADPH <-> 2 Reduced glutathione + NADP+  (cytosol)
   Genes: k141_1034_31 or k141_909_7

88. Glutathione hydralase (periplasmic), EC 3.4.19.13
   Reduced glutathione + H2O -> Cys Gly + L-Glutamate  (periplasm)

89. GTP cyclohydrolase I, EC 3.5.4.16
   GTP + H2O -> 2-Amino-4-hydroxy-6-(erythro-1,2,3-trihydroxypropyl)dihydropteridine triphosphate + Formate + H+  (cytosol)
   Genes: k141_456_97

90. Dihydroneopterin triphosphate pyrophosphatase, EC 3.6.1.67
   2-Amino-4-hydroxy-6-(erythro-1,2,3-trihydroxypropyl)dihydropteridine triphosphate + H2O -> Dihydroneopterin monophosphate + H+ + Diphosphate  (cytosol)
   Genes: k141_1095_112 or k141_383_14 or k141_762_41 or k141_910_56

91. Dihydroneopterin monophosphate dephosphorylase, EC 3.6.1.-
   Dihydroneopterin monophosphate + H2O -> Dihydroneopterin + Phosphate  (cytosol)
   Genes: k141_1095_112 or k141_383_14 or k141_404_428 or k141_762_41

92. Dihydroneopterin aldolase reversible, EC 4.1.2.25
   Dihydroneopterin <-> 6-hydroxymethyl dihydropterin + Glycolaldehyde  (cytosol)
   Genes: k141_994_3

93. 6-hydroxymethyl-dihydropterin pyrophosphokinase, EC 2.7.6.3
   6-hydroxymethyl dihydropterin + ATP -> 6-hydroxymethyl-dihydropterin pyrophosphate + AMP + H+  (cytosol)
   Genes: k141_487_53 or k141_862_55

94. GTP cyclohydrolase II (25drapp), EC 3.5.4.25
   GTP + 3 H2O -> 2,5-Diamino-6-(ribosylamino)-4-(3H)-pyrimidinone 5'-phosphate + Formate + 2 H+ + Diphosphate  (cytosol)
   Genes: k141_637_10

95. Diaminohydroxyphosphoribosylaminopryrimidine deaminase (25drapp), EC 3.5.4.26
   2,5-Diamino-6-(ribosylamino)-4-(3H)-pyrimidinone 5'-phosphate + H2O + H+ -> 5-Amino-6-(5'-phosphoribosylamino)uracil + Ammonium  (cytosol)
   Genes: k141_747_22

96. 5-amino-6-(5-phosphoribosylamino)uracil reductase, EC 1.1.1.193
   5-Amino-6-(5'-phosphoribosylamino)uracil + H+ + NADPH -> 5-Amino-6-(5'-phosphoribitylamino)uracil + NADP+  (cytosol)
   Genes: k141_747_22

97. Pyrimidine phosphatase, EC 3.1.3.-, 3.1.3.104
   5-Amino-6-(5'-phosphoribitylamino)uracil + H2O -> 4-(1-D-Ribitylamino)-5-aminouracil + Phosphate  (cytosol)
   Genes: k141_156_80 or (k141_338_84 and k141_614_10)

98. GTP diphosphokinase, EC 2.7.6.5
   ATP + GTP -> AMP + Guanosine 3'-diphosphate 5'-triphosphate + H+  (cytosol)
   Genes: k141_838_30 or k141_997_107

99. Guanosine 3'-diphosphate 5'-triphosphate 3'-diphosphatase, EC 3.1.7.2
   Guanosine 3'-diphosphate 5'-triphosphate + H2O -> GTP + Diphosphate  (cytosol)
   Genes: k141_1295_111 or k141_838_30

100. Hydroxyethylthiazole kinase, EC 2.7.1.50
   4-Methyl-5-(2-hydroxyethyl)-thiazole + ATP -> 4-Methyl-5-(2-phosphoethyl)-thiazole + ADP + H+  (cytosol)
   Genes: k141_383_26 or k141_997_158

101. Hydroxymethylpyrimidine kinase (ATP), EC 2.7.1.49
   4-Amino-5-hydroxymethyl-2-methylpyrimidine + ATP -> 4-Amino-2-methyl-5-phosphomethylpyrimidine + ADP + H+  (cytosol)
   Genes: k141_404_440

102. Isochorismate synthase, EC 5.4.4.2
   Chorismate <-> Isochorismate  (cytosol)
   Genes: k141_404_462 or k141_782_20 or k141_782_21

103. Isochorismatase, EC 3.3.2.1
   H2O + Isochorismate -> 2,3-Dihydro-2,3-dihydroxybenzoate + Pyruvate  (cytosol)

104. Lipoate-ATP adenylate transferase, EC 2.7.7.63, 6.3.1.20
   ATP + Lipoate + H+ -> Lipoyl-AMP + Diphosphate  (cytosol)
   Genes: k141_533_28

105. Lipoyl-adenylate protein ligase
   Lipoyl-AMP -> AMP + Lipoate (protein bound)  (cytosol)
   Genes: k141_533_28

106. L threonine kinase, EC 2.7.1.177
   ATP + L-Threonine -> ADP + H+ + L-Threonine O-3-phosphate  (cytosol)
   Genes: k141_910_9

107. 3-methyl-2-oxobutanoate hydroxymethyltransferase, EC 2.1.2.11
   3-Methyl-2-oxobutanoate + H2O + 5,10-Methylenetetrahydrofolate -> 2-Dehydropantoate + 5,6,7,8-Tetrahydrofolate  (cytosol)
   Genes: k141_997_109

108. 2-dehydropantoate 2-reductase, EC 1.1.1.169
   2-Dehydropantoate + H+ + NADPH -> NADP+ + (R)-Pantoate  (cytosol)
   Genes: k141_203_52

109. NAD diphosphatase, EC 3.6.1.22, 3.6.1.9
   H2O + NAD+ -> AMP + 2 H+ + NMN  (cytosol)
   Genes: k141_1034_33 or k141_399_61 or k141_404_122

110. Nicotinamide-nucleotide adenylyltransferase, EC 2.7.7.1, 2.7.7.18
   ATP + H+ + NMN -> NAD+ + Diphosphate  (cytosol)
   Genes: k141_840_128

111. Nicotinamide-nucleotide amidase, EC 3.5.1.42
   H2O + NMN -> Ammonium + Nicotinate D-ribonucleotide  (cytosol)
   Genes: k141_404_97

112. NAD kinase, EC 2.7.1.23
   ATP + NAD+ -> ADP + H+ + NADP+  (cytosol)
   Genes: k141_456_83

113. NAD synthase (nh3), EC 6.3.1.5, 6.3.5.1
   ATP + Deamino-NAD+ + Ammonium -> AMP + H+ + NAD+ + Diphosphate  (cytosol)
   Genes: k141_932_59

114. Nicotinic acid mononucleotide pyrophosphorylase, EC 6.3.4.21
   ATP + H2O + Nicotinate + 5-Phospho-alpha-D-ribose 1-diphosphate -> ADP + Nicotinate D-ribonucleotide + Phosphate + Diphosphate  (cytosol)
   Genes: k141_688_21

115. Ribosylnicotinamide kinase, EC 2.7.1.22
   ATP + N Ribosylnicotinamide -> ADP + H+ + NMN  (cytosol)

116. Tyrosine lyase, EC 4.1.99.19
   S-Adenosyl-L-methionine + NADPH + L-Tyrosine -> P-Cresol + 5'-Deoxyadenosine + Dehydroglycine + H+ + L-Methionine + NADP+  (cytosol)
   Genes: k141_997_159

117. Uroporphyrinogen-III synthase, EC 4.2.1.75
   Hydroxymethylbilane -> H2O + Uroporphyrinogen III  (cytosol)

118. Uroporphyrinogen methyltransferase, EC 2.1.1.107
   2 S-Adenosyl-L-methionine + Uroporphyrinogen III -> 2 S-Adenosyl-L-homocysteine + Dihydrosirohydrochlorin + H+  (cytosol)
   Genes: k141_376_88

119. Sirohydrochlorin dehydrogenase (NAD), EC 1.3.1.76
   Dihydrosirohydrochlorin + NAD+ -> H+ + NADH + Sirohydrochlorin  (cytosol)
   Genes: k141_376_88

120. Sirohydrochlorin ferrochelatase, EC 4.99.1.4
   Fe2+ + Sirohydrochlorin -> 3 H+ + Siroheme  (cytosol)
   Genes: k141_376_88

121. Uroporphyrinogen decarboxylase (uroporphyrinogen III), EC 4.1.1.37
   4 H+ + Uroporphyrinogen III -> 4 CO2 + Coproporphyrinogen III  (cytosol)

122. Coproporphyrinogen oxidase (O2 required), EC 1.3.3.3
   Coproporphyrinogen III + 2 H+ + O2 -> 2 CO2 + 2 H2O + Protoporphyrinogen IX  (cytosol)
   Genes: k141_377_12

123. Protoporphyrinogen oxidase (aerobic), EC 1.3.3.4
   1.5 O2 + Protoporphyrinogen IX -> 3 H2O + Protoporphyrin  (cytosol)
   Genes: k141_747_23

124. Ferrochelatase, EC 4.99.1.1
   Fe2+ + Protoporphyrin -> 2 H+ + Protoheme  (cytosol)
   Genes: k141_762_126

125. Oxygen Independent coproporphyrinogen-III oxidase, EC 1.3.98.3, 1.3.99.22
   2 S-Adenosyl-L-methionine + Coproporphyrinogen III -> 2 CO2 + 2 5'-Deoxyadenosine + 2 L-Methionine + Protoporphyrinogen IX  (cytosol)
   Genes: k141_377_12

Subsystem: Cofactor and Prosthetic Group Biosynthesis